Methionine and cysteine metabolism in Escherichia coli PA33
Subsystem of AGORA2 Escherichia coli PA33, a genome-scale metabolic model of Escherichia coli PA33, version 2.01. It holds 20 reactions and 22 genes.

reaction | equation | compartment | EC | gene rule | PMID
Methyltransferase | 5 Methyltetrahydropteroyltri L glutamate + S-Adenosyl-L-homocysteine + H+ ⇌ S-Adenosyl-L-methionine + Tetrahydropteroyltri L glutamate | cytosol | 2.1.1.- | ECPA33_RS02930 | -
S-adenosylhomocysteine nucleosidase reversible | S-Adenosyl-L-homocysteine + H2O ⇌ Adenine + S-Ribosyl-L-homocysteine | cytosol | 3.2.2.9 | ECPA33_RS23925 and ECPA33_RS23925 | -
S-ribosylhomocysteine cleavage enzyme | S-Ribosyl-L-homocysteine → 4,5-dihydroxy-2,3-pentanedione + L-homocysteine | cytosol | 4.4.1.21 | ECPA33_RS08685 | -
Cystathionine Beta-Synthase | L-homocysteine + L-serine → L-cystathionine + H2O | cytosol | 4.2.1.22 | 1005504.3.3137_5.peg or 1005504.3.3144_7.peg | -
cystathionine b-lyase | L-cystathionine + H2O → L-homocysteine + Ammonium + Pyruvate | cytosol | 4.4.1.8 | ECPA33_RS07095 | -
Methionine Synthase | 5-Methyltetrahydrofolate + L-homocysteine → H+ + L-methionine + 5,6,7,8-Tetrahydrofolate | cytosol | 2.1.1.13 | 1005504.3.4815.peg | -
Methionine Adenosyltransferase | ATP + H2O + L-methionine → S-Adenosyl-L-methionine + phosphate + Diphosphate | cytosol | 2.5.1.6 | ECPA33_RS07410 | -
L-methionine-S-oxide reductase, reversible | L-Methionine Sulfoxide + Reduced thioredoxin ⇌ H2O + L-methionine + Oxidized thioredoxin | cytosol | 1.8.4.13, 1.8.4.14 | ECPA33_RS00995 | -
cysteine synthase (Thiosulfate) | O-Acetyl-L-serine + Reduced thioredoxin + thiosulfate(2-) ⇌ Acetate + L-cysteine + H+ + Sulfite + Oxidized thioredoxin | cytosol | 2.5.1.47 | ECPA33_RS09820 | -
Cysteine Desulfhydrase | L-cysteine + H2O → Hydrogen sulfide + Ammonium + Pyruvate | cytosol | 4.4.1.1 | ECPA33_RS07095 | -
cysteine synthase | O-Acetyl-L-serine + Hydrogen sulfide → Acetate + L-cysteine + H+ | cytosol | 2.5.1.47 | 1005504.3.3137_5.peg or 1005504.3.3144_7.peg | -
O-Acetyl-L-homoserine succinate-lyase (adding cysteine) | O-Acetyl-L-homoserine + L-cysteine → Acetate + L-cystathionine + H+ | cytosol | 2.5.1.48 | 1005504.3.4745.peg | -
O-succinylhomoserine lyase reversible | L-cysteine + O-Succinyl-L-homoserine ⇌ L-cystathionine + H+ + Succinate | cytosol | 4.2.99.9 | ECPA33_RS02375 | -
O-succinylhomoserine lyase (elimination), reversible | H2O + O-Succinyl-L-homoserine ⇌ 2-Oxobutanoate + H+ + Ammonium + Succinate | cytosol | 4.2.99.9 | ECPA33_RS02375 | -
5 methyltetrahydropteroyltriglutamate homocysteine S methyltransferase | 5 Methyltetrahydropteroyltri L glutamate + L-homocysteine → L-methionine + Tetrahydropteroyltri L glutamate | cytosol | 2.1.1.14 | 1005504.3.4625_18.peg | -
homoserine O-succinyltransferase | L-homoserine + Succinyl-CoA → CoA + O-Succinyl-L-homoserine | cytosol | 2.3.1.46 | 1005504.3.4809.peg | -
RE3009C | Phosphoadenosine phosphosulfate + Reduced thioredoxin → 2 H+ + adenosine 3,5-bismonophosphate(4-) + Sulfite + Oxidized thioredoxin | cytosol | - | unknown gene and ECPA33_RS08330 | -
Serine acetyltransferase (EC 2.3.1.30) | Acetyl-CoA + L-serine → O-Acetyl-L-serine + CoA | cytosol | 2.3.1.30 | 1005504.3.2488_1.peg or 1005504.3.4369_1.peg or 1005504.3.438_4.peg | -
2-keto-4-methylthiobutyrate transamination | 2-keto-4-methylthiobutyrate + L-glutamate → 2-Oxoglutarate + L-methionine | cytosol | 2.6.1.5, 2.6.1.57 | ECPA33_RS21650 | -
L-Serine Ammonia-Lyase Ec:4.3.1.17 | L-serine → Ammonium + Pyruvate | cytosol | 4.3.1.17 | (ECPA33_RS06600 or ECPA33_RS13385 or ECPA33_RS08150) and (ECPA33_RS06600 or ECPA33_RS13385 or ECPA33_RS08150) | -